Reactions with no subsystem in Lactiplantibacillus plantarum (part 2 of 2)
Subsystem of Lactobacillus plantarum strain DietG20.1.2 (Tjmoutinho/Lactobacillus), a genome-scale metabolic model of Lactiplantibacillus plantarum. It holds 288 reactions and 251 genes.

143. 14-methyl-3-oxo-hexa-decanoyl-ACP:NADP+ oxidoreductase (rxn05380_c), EC 1.1.1.0
   NADPH + H+ + 14-methyl-3-oxo-hexa-decanoyl-ACP → NADP + 14-methyl-3-hydroxy-hexa-decanoyl-ACP  (cytosol)

144. 14-methyl-3-hydroxy-hexa-decanoyl-ACP hydro-lyase (rxn05381_c), EC 4.2.1.0
   14-methyl-3-hydroxy-hexa-decanoyl-ACP → H2O + 14-methyl-trans-hexa-dec-2-enoyl-ACP  (cytosol)

145. 14-methyl-trans-hexa-dec-2-enoyl-ACP:NAD+ oxidoreductase (A-specific) (rxn05438_c), EC 1.3.1.0
   NADH + H+ + 14-methyl-trans-hexa-dec-2-enoyl-ACP → NAD + 14-methyl-hexa-decanoyl-ACP  (cytosol)
   Genes: 1590_._612_._peg_._361

146. DNA replication (rxn13783_c)
   → DNA replication  (cytosol)
   Genes: (1590_._612_._peg_._420 or 1590_._612_._peg_._421) and 1590_._612_._peg_._1180 and 1590_._612_._peg_._160 and 1590_._612_._peg_._1666 and 1590_._612_._peg_._1668 and 1590_._612_._peg_._1669 and 1590_._612_._peg_._1672 and 1590_._612_._peg_._1673 and 1590_._612_._peg_._168 and 1590_._612_._peg_._169 and 1590_._612_._peg_._181 and 1590_._612_._peg_._206 and 1590_._612_._peg_._213 and 1590_._612_._peg_._214 and 1590_._612_._peg_._2202 and 1590_._612_._peg_._2214 and 1590_._612_._peg_._404 and 1590_._612_._peg_._658 and 1590_._612_._peg_._926

147. ATP:guanidinoethyyl-methyl-phosphate phosphotransferase (rxn03046_c), EC 2.7.3.7
   ATP + Guanidinoethyl methyl phosphate ⇌ ADP + H+ + N'-Phosphoguanidinoethyl methyl phosphate  (cytosol)
   Genes: 1590_._612_._peg_._2766

148. ATP:D-ribose-5-phosphate 1-phosphotransferase (rxn00771_c), EC 2.7.1.18
   ATP + H+ + ribose-5-phosphate ⇌ ADP + Ribose 1,5-bisphosphate  (cytosol)
   Genes: 1590_._612_._peg_._881

149. isopentadecanoyl-lipoteichoic acid synthesis (n=24), linked, glucose substituted (rxn10304_c), EC 2.4.1.52
   24 UDP-glucose + Isopentadecanoyllipoteichoic acid (n=24), linked, unsubstituted ⇌ 24 UDP + Isopentadecanoyllipoteichoic acid (n=24), linked, glucose substituted  (cytosol)
   Genes: 1590_._612_._peg_._2074 or 1590_._612_._peg_._792 or 1590_._612_._peg_._793

150. isohexadecanoyl-phosphatidate cytidylyltransferase (rxn10225_c), EC 2.7.7.41
   CTP + 1,2-diisohexadecanoyl-sn-glycerol 3-phosphate ⇌ PPi + H+ + CDP-1,2-diisohexadecanoylglycerol  (cytosol)
   Genes: 1590_._612_._peg_._26

151. rxn03463 (rxn03463_c), EC 2.4.99.8
   CMP-N-acetylneuraminate + GT1a ⇌ CMP + H+ + GQ1  (cytosol)
   Genes: 1590_._612_._peg_._433

152. Acylneuraminyl hydrolase (rxn03465_c), EC 3.2.1.18
   Neu5Ac + GT1b ⇌ H2O + GQ1  (cytosol)
   Genes: 1590_._612_._peg_._1728

153. Lactose galactohydrolase (rxn00816_c), EC 3.2.1.108, 3.2.1.23
   H2O + LACT ⇌ D-Glucose + Galactose  (cytosol)
   Genes: 1590_._612_._peg_._2481 or 1590_._612_._peg_._2468 or 1590_._612_._peg_._2482 or 1590_._612_._peg_._2468

154. Maltodextrin glucosidase (maltopentaose) (rxn08934_c)
   H2O + Maltopentaose ⇌ D-Glucose + Maltotetraose  (cytosol)
   Genes: 1590_._612_._peg_._1503 or 1590_._612_._peg_._1506 or 1590_._612_._peg_._1521

155. Maltodextrin glucosidase (maltohexaose) (rxn08935_c)
   H2O + Maltohexaose ⇌ D-Glucose + Maltopentaose  (cytosol)
   Genes: 1590_._612_._peg_._1503 or 1590_._612_._peg_._1506 or 1590_._612_._peg_._1521

156. Maltodextrin glucosidase (maltotetraose) (rxn08933_c)
   H2O + Maltotetraose ⇌ D-Glucose + Amylotriose  (cytosol)
   Genes: 1590_._612_._peg_._1503 or 1590_._612_._peg_._1506 or 1590_._612_._peg_._1521

157. D-glucose aldose-ketose-isomerase (rxn00223_c), EC 5.3.1.5
   D-Glucose ⇌ D-Fructose  (cytosol)
   Genes: 1590_._612_._peg_._1985

158. ATP:D-fructose 6-phosphotransferase (rxn00547_c), EC 2.7.1.1, 2.7.1.4
   ATP + D-Fructose ⇌ ADP + H+ + D-fructose-6-phosphate  (cytosol)
   Genes: 1590_._612_._peg_._1510 or 1590_._612_._peg_._1721 or 1590_._612_._peg_._3144

159. ITP:D-fructose-6-phosphate 1-phosphotransferase (rxn00557_c), EC 2.7.1.11
   ITP + D-fructose-6-phosphate ⇌ H+ + IDP + D-fructose-1,6-bisphosphate  (cytosol)
   Genes: 1590_._612_._peg_._2915 or 1590_._612_._peg_._776

160. UTP:D-fructose-6-phosphate 1-phosphotransferase (rxn00556_c), EC 2.7.1.11
   UTP + D-fructose-6-phosphate ⇌ UDP + H+ + D-fructose-1,6-bisphosphate  (cytosol)
   Genes: 1590_._612_._peg_._2915 or 1590_._612_._peg_._776

161. ADP:D-fructose-6-phosphate 1-phosphotransferase (rxn04043_c), EC 2.7.1.146
   ADP + D-fructose-6-phosphate ⇌ AMP + 2 H+ + D-fructose-1,6-bisphosphate  (cytosol)
   Genes: 1590_._612_._peg_._1308 or 1590_._612_._peg_._1699

162. CTP:D-fructose-6-phosphate 1-phosphotransferase (rxn00554_c), EC 2.7.1.11
   CTP + D-fructose-6-phosphate ⇌ H+ + CDP + D-fructose-1,6-bisphosphate  (cytosol)
   Genes: 1590_._612_._peg_._2915 or 1590_._612_._peg_._776

163. D-Mannitol-1-phosphate:NAD+ 5-oxidoreductase (rxn00546_c), EC 1.1.1.17
   NAD + D-mannitol-1-phosphate ⇌ NADH + H+ + D-fructose-6-phosphate  (cytosol)
   Genes: 1590_._612_._peg_._1464 or 1590_._612_._peg_._1464

164. D-mannose-6-phosphate aldose-ketose-isomerase (rxn00559_c), EC 5.3.1.8
   D-mannose-6-phosphate ⇌ D-fructose-6-phosphate  (cytosol)
   Genes: 1590_._612_._peg_._884

165. D-glucose-6-phosphate aldose-ketose-isomerase (rxn00558_c), EC 5.3.1.9
   D-glucose-6-phosphate ⇌ D-fructose-6-phosphate  (cytosol)
   Genes: 1590_._612_._peg_._1985

166. Maltodextrin glucosidase (maltoheptaose) (rxn08936_c)
   H2O + Maltoheptaose ⇌ D-Glucose + Maltohexaose  (cytosol)
   Genes: 1590_._612_._peg_._1503 or 1590_._612_._peg_._1506 or 1590_._612_._peg_._1521

167. beta-glucosidase (methyl-alpha-D-glucoside) (rxn09978_c), EC 3.2.1.21
   H2O + alpha-Methyl-D-glucoside ⇌ D-Glucose + Methanol  (cytosol)
   Genes: 1590_._612_._peg_._1728

168. beta-glucosidase (rxn09979_c), EC 3.2.1.21
   H2O + beta-Methylglucoside ⇌ D-Glucose + Methanol  (cytosol)
   Genes: 1590_._612_._peg_._1728

169. Gal-beta1->3GalNAc-beta1->4Gal-beta1->4Glc-beta1->1'Cer galactohydrolase (rxn03462_c), EC 3.2.1.23
   H2O + GA1 ⇌ Galactose + GA2  (cytosol)
   Genes: 1590_._612_._peg_._2468

170. rxn06752 (rxn06752_c), EC 3.2.1.18
   H2O + GM2 ⇌ Neu5Ac + GA2  (cytosol)
   Genes: 1590_._612_._peg_._1728

171. rxn06394 (rxn06394_c), EC 3.2.1.18
   Neu5Ac + LacCer ⇌ H2O + GM3  (cytosol)
   Genes: 1590_._612_._peg_._1728

172. rxn03467 (rxn03467_c), EC 3.2.1.18
   H2O + GT1b ⇌ Neu5Ac + GD1b  (cytosol)
   Genes: 1590_._612_._peg_._1728

173. rxn06760 (rxn06760_c), EC 3.2.1.18
   Neu5Ac + GM1 ⇌ H2O + GD1a  (cytosol)
   Genes: 1590_._612_._peg_._1728

174. rxn03185 (rxn03185_c), EC 2.4.99.8
   CMP-N-acetylneuraminate + GD1a ⇌ CMP + H+ + GT1b  (cytosol)
   Genes: 1590_._612_._peg_._433

175. rxn06759 (rxn06759_c), EC 2.4.99.8
   CMP-N-acetylneuraminate + GM1 ⇌ CMP + H+ + GD1b  (cytosol)
   Genes: 1590_._612_._peg_._433

176. ATP:nucleoside-phosphate phosphotransferase (rxn05814_c), EC 2.7.4.4
   ATP + Nucleoside phosphate ⇌ ADP + NDP  (cytosol)
   Genes: 1590_._612_._peg_._424

177. myristoyl-lipoteichoic acid synthesis (n=24), unlinked, D-alanine substituted (rxn10317_c)
   24 ATP + 24 D-Alanine + Myristoyllipoteichoic acid (n=24), linked, unsubstituted → 24 PPi + 24 AMP + 50 H+ + Myristoyllipoteichoic acid (n=24), linked, D-alanine substituted  (cytosol)
   Genes: 1590_._612_._peg_._58

178. L-Serine hydro-lyase (adding homocysteine) (rxn00953_c), EC 4.2.1.22
   L-Serine + Homocysteine ⇌ H2O + Cystathionine  (cytosol)
   Genes: 1590_._612_._peg_._1453 or 1590_._612_._peg_._1453

179. CDP-diacylglycerol synthetase (n-C14:1) (rxn08308_c), EC 2.7.7.41
   CTP + 1,2-ditetradec-7-enoyl-sn-glycerol 3-phosphate ⇌ PPi + H+ + CDP-1,2-ditetradec-7-enoylglycerol  (cytosol)
   Genes: 1590_._612_._peg_._26

180. NADH dehydrogenase (menaquinone-8 & 0 protons) (rxn08971_c), EC 1.6.5.3
   NADH + H+ + Menaquinone 8 → NAD + Menaquinol 8  (cytosol)
   Genes: 1590_._612_._peg_._1398

181. galactosyltransferase I (LPS core synthesis) (rxn08583_c)
   UDP-glucose + glucosyl-inner core oligosaccharide lipid A ⇌ UDP + galactosyl-glucosyl-inner core oligosaccharide lipid A  (cytosol)
   Genes: 1590_._612_._peg_._515

182. quinone reductase (rxn08976_c), EC 1.6.5.2, 1.6.5.3
   NADH + H+ + 2-Demethylmenaquinone 8 → NAD + 2-Demethylmenaquinol 8  (cytosol)
   Genes: 1590_._612_._peg_._1398

183. rxn02687 (rxn02687_c), EC 1.1.1.379, 1.2.1.-
   NAD + (R)-Mandelate ⇌ NADH + H+ + Benzoylformate  (cytosol)
   Genes: 1590_._612_._peg_._1883

184. ATP:sedoheptulose 1-phosphotransferase (rxn02703_c), EC 2.7.1.3
   ATP + Volemulose ⇌ ADP + Sedoheptulose 1-phosphate  (cytosol)
   Genes: 1590_._612_._peg_._2823

185. reduced-riboflavin:NAD+ oxidoreductase (rxn08521_c), EC 1.5.1.30, 1.5.1.41
   NADH + 2 H+ + Riboflavin ⇌ NAD + Reduced riboflavin  (cytosol)
   Genes: 1590_._612_._peg_._436

186. 2-Acetolactate carboxy-lyase (rxn02113_c), EC 4.1.1.5
   H+ + ALCTT → CO2 + ACTN  (cytosol)
   Genes: 1590_._612_._peg_._48

187. NAD kinase (dTTP) (rxn10060_c), EC 2.7.1.23
   NAD + TTP ⇌ NADP + H+ + dTDP  (cytosol)
   Genes: 1590_._612_._peg_._1278

188. methionyl aminopeptidase (rxn12638_c)
   H2O + gly-pro-L → Glycine + L-Proline  (cytosol)
   Genes: 1590_._612_._peg_._1452 or 1590_._612_._peg_._440

189. isotetradecanoyl-phosphatidate cytidylyltransferase (rxn10222_c), EC 2.7.7.41
   CTP + 1,2-diisotetradecanoyl-sn-glycerol 3-phosphate ⇌ PPi + H+ + CDP-1,2-diisotetradecanoylglycerol  (cytosol)
   Genes: 1590_._612_._peg_._26

190. lactate oxidation (rxn08792_c), EC 1.1.2.3
   L-Lactate + Ubiquinone-8 → Pyruvate + Ubiquinol-8  (cytosol)
   Genes: 1590_._612_._peg_._1076 or 1590_._612_._peg_._1358 or 1590_._612_._peg_._1779 or 1590_._612_._peg_._1848 or 1590_._612_._peg_._854

191. 2-Acetolactate pyruvate-lyase (carboxylating) (rxn02185_c), EC 2.2.1.6
   TPP + ALCTT ⇌ Pyruvate + 2-Hydroxyethyl-ThPP  (cytosol)
   Genes: 1590_._612_._peg_._2911

192. Biuret amidohydrolase (rxn03848_c), EC 3.5.1.84
   H2O + H+ + Biuret ⇌ CO2 + NH3 + Urea  (cytosol)
   Genes: 1590_._612_._peg_._2299 or 1590_._612_._peg_._3219

193. D-ribose aldose-ketose-isomerase (rxn00798_c), EC 5.3.1.20
   D-Ribose ⇌ D-Ribulose  (cytosol)
   Genes: 1590_._612_._peg_._384

194. isopentadecanoyl-lipoteichoic acid synthesis (n=24), unlinked, D-alanine substituted (rxn10322_c)
   24 ATP + 24 D-Alanine + Isopentadecanoyllipoteichoic acid (n=24), linked, unsubstituted → 24 PPi + 24 AMP + 48 H+ + Isopentadecanoyllipoteichoic acid (n=24), linked, D-alanine substituted  (cytosol)
   Genes: 1590_._612_._peg_._58

195. 14-methyl-trans-pentadec-2-enoyl-ACP:NAD+ oxidoreductase (A-specific) (rxn05450_c), EC 1.3.1.0
   NADH + H+ + 14-methyl-trans-pentadec-2-enoyl-ACP → NAD + 14-methyl-pentadecanoyl-ACP  (cytosol)
   Genes: 1590_._612_._peg_._361

196. Undecaprenyl-diphospho-N-acetylmuramoyl-(N-acetylglucosamine)- (rxn03406_c), EC 6.3.1.2
   ATP + NH3 + Undecaprenyl-diphospho-N-acetylmuramoyl-(N-acetylglucosamine)-L-alanyl-D-glutamyl-L-lysyl-D-alanyl-D-alanine → ADP + Phosphate + H+ + Undecaprenyl-diphospho-N-acetylmuramoyl-(N-acetylglucosamine)-L-alanyl-D-glutaminyl-L-lysyl-D-alanyl-D-alanine  (cytosol)
   Genes: 1590_._612_._peg_._453

197. 10-methyl-trans-undec-2-enoyl-ACP:NAD+ oxidoreductase (A-specific) (rxn05448_c), EC 1.3.1.0
   NADH + H+ + 10-methyl-trans-undec-2-enoyl-ACP → NAD + 10-methyl-undecanoyl-ACP  (cytosol)
   Genes: 1590_._612_._peg_._361

198. 10-methyl-undecanoyl-ACP:malonyl-[acyl-carrier-protein] C-acyltransferase (decarboxylating) (rxn05425_c), EC 2.3.1.0
   Malonyl-acyl-carrierprotein- + 10-methyl-undecanoyl-ACP → CO2 + ACP + 12-methyl-3-oxo-tridecanoyl-ACP  (cytosol)
   Genes: (1590_._612_._peg_._2258 or 1590_._612_._peg_._371) and 1590_._612_._peg_._367

199. 6-methyl-trans-hept-2-enoyl-ACP:NAD+ oxidoreductase (A-specific) (rxn05446_c), EC 1.3.1.0
   NADH + H+ + 6-methyl-trans-hept-2-enoyl-ACP → NAD + 6-methyl-heptanoyl-ACP  (cytosol)
   Genes: 1590_._612_._peg_._361

200. 6-methyl-heptanoyl-ACP:malonyl-[acyl-carrier-protein] C-acyltransferase (decarboxylating) (rxn05417_c), EC 2.3.1.0
   Malonyl-acyl-carrierprotein- + 6-methyl-heptanoyl-ACP → CO2 + ACP + 8-methyl-3-oxo-nonanoyl-ACP  (cytosol)
   Genes: (1590_._612_._peg_._2258 or 1590_._612_._peg_._371) and 1590_._612_._peg_._367

201. guanylate kinase (GMP:dATP) (rxn09562_c)
   H+ + dATP + GMP ⇌ GDP + dADP  (cytosol)
   Genes: 1590_._612_._peg_._424

202. rxn03282 (rxn03282_c), EC 1.1.1.1
   NAD + 5beta-Cholestane-3alpha,7alpha,26-triol ⇌ NADH + H+ + 3alpha,7alpha-Dihydroxy-5beta-cholestan-26-al  (cytosol)
   Genes: 1590_._612_._peg_._1381 or 1590_._612_._peg_._1697 or 1590_._612_._peg_._2696 or 1590_._612_._peg_._3280 or 1590_._612_._peg_._376

203. Isomaltose 6-alpha-D-glucanohydrolase (rxn01259_c), EC 3.2.1.10
   H2O + Brachiose → 2 D-Glucose  (cytosol)
   Genes: 1590_._612_._peg_._1503 or 1590_._612_._peg_._1506 or 1590_._612_._peg_._1521

204. RNA transcription (rxn13784_c)
   → RNA transcription  (cytosol)
   Genes: (1590_._612_._peg_._1008 or 1590_._612_._peg_._1009) and 1590_._612_._peg_._1010 and 1590_._612_._peg_._1043 and 1590_._612_._peg_._1642 and 1590_._612_._peg_._1643 and 1590_._612_._peg_._1675 and 1590_._612_._peg_._33 and 1590_._612_._peg_._405 and 1590_._612_._peg_._90

205. farnesyl-diphosphate:farnesyl-diphosphate farnesyltransferase (4,4'-diapophytoene forming) (rxn11684_c), EC 2.5.1.96
   2 PPi + 2 H+ + Dehydrosqualene → 2 Farnesyldiphosphate  (cytosol)
   Genes: 1590_._612_._peg_._3172

206. N-Methylhexanamide amidohydrolase (rxn02584_c), EC 3.5.1.39
   H2O + N-Methylhexanamide ⇌ Methanamine + Hexanoate  (cytosol)
   Genes: 1590_._612_._peg_._803

207. CDP-diacylglycerol synthetase (n-C12:0) (rxn08306_c), EC 2.7.7.41
   CTP + 1,2-didodecanoyl-sn-glycerol 3-phosphate ⇌ PPi + H+ + CDP-1,2-didodecanoylglycerol  (cytosol)
   Genes: 1590_._612_._peg_._26

208. alpha-D-Hexose 1-phosphate 1,6-phosphomutase (rxn02379_c), EC 5.4.2.2
   alpha-D-Hexose 1-phosphate ⇌ alpha-D-Hexose 6-phosphate  (cytosol)
   Genes: 1590_._612_._peg_._1620 or 1590_._612_._peg_._1648

209. aldehyde dehydrogenase (aminoacetaldehyde, NAD) (rxn05735_c)
   H2O + NAD + Aminoacetaldehyde → NADH + Glycine + 2 H+  (cytosol)
   Genes: 1590_._612_._peg_._1635

210. Acetyl-CoA:maltose O-acetyltransferase (rxn01133_c), EC 2.3.1.79
   Acetyl-CoA + Maltose → CoA + Acetyl-maltose  (cytosol)
   Genes: 1590_._612_._peg_._2547

211. isotetradecanoyl-lipoteichoic acid synthesis (n=24), unlinked, D-alanine substituted (rxn10321_c)
   24 ATP + 24 D-Alanine + Isotetradecanoyllipoteichoic acid (n=24), linked, unsubstituted → 24 PPi + 24 AMP + 48 H+ + Isotetradecanoyllipoteichoic acid (n=24), linked, D-alanine substituted  (cytosol)
   Genes: 1590_._612_._peg_._58

212. aminopeptidase (rxn12643_c), EC 3.4.13.18
   H2O + Ala-Leu → L-Alanine + L-Leucine  (cytosol)
   Genes: 1590_._612_._peg_._1452 or 1590_._612_._peg_._440

213. Secondary_alcohol:NAD+ oxidoreductase (rxn05872_c), EC 1.1.1.1
   NAD + Secondary alcohol ⇌ NADH + H+ + Ketone  (cytosol)
   Genes: 1590_._612_._peg_._1381 or 1590_._612_._peg_._1697 or 1590_._612_._peg_._2696 or 1590_._612_._peg_._3280 or 1590_._612_._peg_._376

214. myristoyl-lipoteichoic acid synthesis (n=24), linked, glucose substituted (rxn10299_c), EC 2.4.1.52
   24 UDP-glucose + Myristoyllipoteichoic acid (n=24), linked, unsubstituted ⇌ 24 UDP + Myristoyllipoteichoic acid (n=24), linked, glucose substituted  (cytosol)
   Genes: 1590_._612_._peg_._2074 or 1590_._612_._peg_._792 or 1590_._612_._peg_._793

215. Protein biosynthesis (rxn13782_c)
   → Protein biosynthesis  (cytosol)
   Genes: (1590_._612_._peg_._1030 or 1590_._612_._peg_._1271) and (1590_._612_._peg_._1922 or 1590_._612_._peg_._2916) and (1590_._612_._peg_._2231 or 1590_._612_._peg_._465) and (1590_._612_._peg_._2867 or 1590_._612_._peg_._303) and 1590_._612_._peg_._1012 and 1590_._612_._peg_._1013 and 1590_._612_._peg_._1016 and 1590_._612_._peg_._1017 and 1590_._612_._peg_._1018 and 1590_._612_._peg_._1019 and 1590_._612_._peg_._1020 and 1590_._612_._peg_._1021 and 1590_._612_._peg_._1022 and 1590_._612_._peg_._1023 and 1590_._612_._peg_._1024 and 1590_._612_._peg_._1025 and 1590_._612_._peg_._1026 and 1590_._612_._peg_._1027 and 1590_._612_._peg_._1028 and 1590_._612_._peg_._1029 and 1590_._612_._peg_._1031 and 1590_._612_._peg_._1032 and 1590_._612_._peg_._1033 and 1590_._612_._peg_._1034 and 1590_._612_._peg_._1035 and 1590_._612_._peg_._1036 and 1590_._612_._peg_._1040 and 1590_._612_._peg_._1041 and 1590_._612_._peg_._1042 and 1590_._612_._peg_._1044 and 1590_._612_._peg_._1056 and 1590_._612_._peg_._1057 and 1590_._612_._peg_._1099 and 1590_._612_._peg_._1119 and 1590_._612_._peg_._1181 and 1590_._612_._peg_._1182 and 1590_._612_._peg_._1248 and 1590_._612_._peg_._1332 and 1590_._612_._peg_._1663 and 1590_._612_._peg_._1665 and 1590_._612_._peg_._1667 and 1590_._612_._peg_._1674 and 1590_._612_._peg_._1836 and 1590_._612_._peg_._1841 and 1590_._612_._peg_._1933 and 1590_._612_._peg_._21 and 1590_._612_._peg_._2225 and 1590_._612_._peg_._2226 and 1590_._612_._peg_._2238 and 1590_._612_._peg_._2239 and 1590_._612_._peg_._2386 and 1590_._612_._peg_._396 and 1590_._612_._peg_._400 and 1590_._612_._peg_._411 and 1590_._612_._peg_._419 and 1590_._612_._peg_._441 and 1590_._612_._peg_._443 and 1590_._612_._peg_._659 and 1590_._612_._peg_._661 and 1590_._612_._peg_._662 and 1590_._612_._peg_._679 and 1590_._612_._peg_._695 and 1590_._612_._peg_._696 and 1590_._612_._peg_._72 and 1590_._612_._peg_._73 and 1590_._612_._peg_._734 and 1590_._612_._peg_._787 and 1590_._612_._peg_._80 and 1590_._612_._peg_._823 and 1590_._612_._peg_._832 and 1590_._612_._peg_._87 and 1590_._612_._peg_._88 and 1590_._612_._peg_._929 and 1590_._612_._peg_._930 and 1590_._612_._peg_._931

216. aldehyde dehydrogenase (glyoxylate, NAD) (rxn05734_c)
   H2O + NAD + Glyoxalate ⇌ NADH + 2 H+ + Oxalate  (cytosol)
   Genes: 1590_._612_._peg_._1635

217. CDP-diacylglycerol synthetase (n-C16:1) (rxn08310_c), EC 2.7.7.41
   CTP + 1,2-dihexadec-9-enoyl-sn-glycerol 3-phosphate ⇌ PPi + H+ + CDP-1,2-dihexadec-9-enoylglycerol  (cytosol)
   Genes: 1590_._612_._peg_._26

218. anteisopentadecanoyl-phosphatidate cytidylyltransferase (rxn10224_c), EC 2.7.7.41
   CTP + 1,2-dianteisopentadecanoyl-sn-glycerol 3-phosphate ⇌ PPi + H+ + CDP-1,2-dianteisopentadecanoylglycerol  (cytosol)
   Genes: 1590_._612_._peg_._26

219. palmitoyl-lipoteichoic acid synthesis (n=24), unlinked, D-alanine substituted (rxn10316_c)
   24 ATP + 24 D-Alanine + Palmitoyllipoteichoic acid (n=24), linked, unsubstituted → 24 PPi + 24 AMP + 48 H+ + Palmitoyllipoteichoic acid (n=24), linked, D-alanine substituted  (cytosol)
   Genes: 1590_._612_._peg_._58

220. isohexadecanoyl-lipoteichoic acid synthesis (n=24), unlinked, D-alanine substituted (rxn10324_c)
   24 ATP + 24 D-Alanine + Isohexadecanoyllipoteichoic acid (n=24), linked, unsubstituted → 24 PPi + 24 AMP + 48 H+ + Isohexadecanoyllipoteichoic acid (n=24), linked, D-alanine substituted  (cytosol)
   Genes: 1590_._612_._peg_._58

221. Maltodextrin glucosidase (dextrin) (rxn09989_c)
   5 H2O + Dextrin → 6 D-Glucose  (cytosol)
   Genes: 1590_._612_._peg_._1503 or 1590_._612_._peg_._1506 or 1590_._612_._peg_._1521

222. anteisopentadecanoyl-lipoteichoic acid synthesis (n=24), linked, glucose substituted (rxn10305_c), EC 2.4.1.52
   24 UDP-glucose + Anteisopentadecanoyllipoteichoic acid (n=24), linked, unsubstituted ⇌ 24 UDP + Anteisopentadecanoyllipoteichoic acid (n=24), linked, glucose substituted  (cytosol)
   Genes: 1590_._612_._peg_._2074 or 1590_._612_._peg_._792 or 1590_._612_._peg_._793

223. UDPglucosamine 4-epimerase (rxn02737_c), EC 5.1.3.16
   UDP-glucosamine ⇌ UDP-galactosamine  (cytosol)
   Genes: 1590_._612_._peg_._1201 or 1590_._612_._peg_._2198 or 1590_._612_._peg_._2479

224. Arbutin 6-phosphate glucohydrolase (rxn08025_c), EC 3.2.1.86
   H2O + Arbutin-6P ⇌ D-glucose-6-phosphate + Quinol  (cytosol)
   Genes: 1590_._612_._peg_._1113 or 1590_._612_._peg_._2509 or 1590_._612_._peg_._2522 or 1590_._612_._peg_._2523 or 1590_._612_._peg_._2625 or 1590_._612_._peg_._2735 or 1590_._612_._peg_._3052 or 1590_._612_._peg_._3053 or 1590_._612_._peg_._724

225. trehalose 6-phosphate:phosphate b-D-glucosyltransferase (rxn04020_c), EC 2.4.1.216
   Phosphate + Trehalose 6-phosphate ⇌ D-glucose-6-phosphate + beta-D-Glucose 1-phosphate  (cytosol)
   Genes: 1590_._612_._peg_._1647

226. 6-phospho-beta-glucosidase (rxn09992_c)
   H2O + Salicin-6P → D-glucose-6-phosphate + Saligenin  (cytosol)
   Genes: 1590_._612_._peg_._1113 or 1590_._612_._peg_._2509 or 1590_._612_._peg_._2522 or 1590_._612_._peg_._2523 or 1590_._612_._peg_._2625 or 1590_._612_._peg_._2735 or 1590_._612_._peg_._3052 or 1590_._612_._peg_._3053 or 1590_._612_._peg_._724

227. citrate oxaloacetate-lyase (forming acetate from the pro-S carboxymethyl group of citrate) (rxn00265_c), EC 4.1.3.6
   Citrate ⇌ Acetate + Oxaloacetate  (cytosol)
   Genes: 1590_._612_._peg_._1082 or 1590_._612_._peg_._1083 or 1590_._612_._peg_._1081

228. ATP:erythritol 4-phosphotransferase (rxn01754_c), EC 2.7.1.27
   ATP + Phycite ⇌ ADP + D-Erythritol 4-phosphate  (cytosol)
   Genes: 1590_._612_._peg_._2327 or 1590_._612_._peg_._2759

229. 3-Oxooctodecanoyl-ACP:malonyl-[acyl-carrier-protein] C-acyltransferase (decarboxylating) (rxn05460_c), EC 2.3.1.0
   hexadecanoyl-acp + Malonyl-acyl-carrierprotein- → CO2 + ACP + 3-Oxooctodecanoyl-ACP  (cytosol)
   Genes: (1590_._612_._peg_._2258 or 1590_._612_._peg_._371) and 1590_._612_._peg_._367

230. rxn04132 (rxn04132_c)
   H2O + 5-Hydroxyisourate → CO2 + H+ + (R)-Allantoin  (cytosol)

231. L-Lactate dehydrogenase (menaquinone) (rxn08793_c), EC 1.1.2.3
   L-Lactate + Menaquinone 8 → Pyruvate + Menaquinol 8  (cytosol)
   Genes: 1590_._612_._peg_._1076 or 1590_._612_._peg_._1358 or 1590_._612_._peg_._1779 or 1590_._612_._peg_._1848 or 1590_._612_._peg_._854

232. anteisopentadecanoyl-lipoteichoic acid synthesis (n=24), unlinked, D-alanine substituted (rxn10323_c)
   24 ATP + 24 D-Alanine + Anteisopentadecanoyllipoteichoic acid (n=24), linked, unsubstituted → 24 PPi + 24 AMP + 47 H+ + Anteisopentadecanoyllipoteichoic acid (n=24), linked, D-alanine substituted  (cytosol)
   Genes: 1590_._612_._peg_._58

233. Se-Adenosylselenohomocysteine hydrolase (rxn03378_c), EC 3.3.1.1
   H2O + Se-Adenosylselenohomocysteine ⇌ Adenosine + Selenohomocysteine  (cytosol)
   Genes: 1590_._612_._peg_._381

234. L-Serine hydro-lyase (adding homocysteine) (rxn03380_c), EC 4.2.1.22
   L-Serine + Selenohomocysteine ⇌ H2O + Selenocystathionine  (cytosol)
   Genes: 1590_._612_._peg_._1453

235. ATP:protein-L-histidine N(pi)-phosphotransferase (rxn06197_c), EC 2.7.13.1
   ATP + Protein histidine ⇌ ADP + H+ + Protein N-pros-phosphohistidine  (cytosol)
   Genes: 1590_._612_._peg_._1300 or 1590_._612_._peg_._1402 or 1590_._612_._peg_._1486 or 1590_._612_._peg_._1487

236. isotetradecanoyl-lipoteichoic acid synthesis (n=24), linked, glucose substituted (rxn10303_c), EC 2.4.1.52
   24 UDP-glucose + Isotetradecanoyllipoteichoic acid (n=24), linked, unsubstituted ⇌ 24 UDP + Isotetradecanoyllipoteichoic acid (n=24), linked, glucose substituted  (cytosol)
   Genes: 1590_._612_._peg_._2074 or 1590_._612_._peg_._792 or 1590_._612_._peg_._793

237. CDP-diacylglycerol synthetase (n-C18:1) (rxn08312_c), EC 2.7.7.41
   CTP + 1,2-dioctadec-11-enoyl-sn-glycerol 3-phosphate ⇌ PPi + H+ + CDP-1,2-dioctadec-11-enoylglycerol  (cytosol)
   Genes: 1590_._612_._peg_._26

238. rxn06750 (rxn06750_c), EC 2.4.99.8
   CMP-N-acetylneuraminate + GM2 ⇌ CMP + H+ + GD2  (cytosol)
   Genes: 1590_._612_._peg_._433

239. CDP-diacylglycerol synthetase (n-C16:0) (rxn08309_c), EC 2.7.7.41
   CTP + 1,2-dihexadecanoyl-sn-glycerol 3-phosphate ⇌ PPi + H+ + CDP-1,2-dihexadecanoylglycerol  (cytosol)
   Genes: 1590_._612_._peg_._26

240. PPTT (rxn03892_c), EC 2.5.1.-, 2.5.1.33
   Isopentenyldiphosphate + pendp → PPi + H+ + all-trans-Hexaprenyl diphosphate  (cytosol)
   Genes: 1590_._612_._peg_._1045 or 1590_._612_._peg_._1046

241. trans-hexaprenyltranstransferase (rxn03891_c), EC 2.5.1.-, 2.5.1.30
   Isopentenyldiphosphate + all-trans-Hexaprenyl diphosphate → PPi + H+ + all-trans-Heptaprenyl diphosphate  (cytosol)
   Genes: 1590_._612_._peg_._1045 and 1590_._612_._peg_._1046

242. rxn12008 (rxn12008_c), EC 2.5.1.-
   Isopentenyldiphosphate + all-trans-Heptaprenyl diphosphate → PPi + H+ + Farnesylfarnesylgeraniol  (cytosol)

243. 4-methyl-trans-pent-2-enoyl-ACP:NAD+ oxidoreductase (A-specific) (rxn05445_c), EC 1.3.1.0
   NADH + H+ + 4-methyl-trans-pent-2-enoyl-ACP → NAD + 4-methyl-pentanoyl-ACP  (cytosol)
   Genes: 1590_._612_._peg_._361

244. 4-methyl-pentanoyl-ACP:malonyl-[acyl-carrier-protein] C-acyltransferase (decarboxylating) (rxn05413_c), EC 2.3.1.0
   Malonyl-acyl-carrierprotein- + 4-methyl-pentanoyl-ACP → CO2 + ACP + 6-methyl-3-oxo-heptanoyl-ACP  (cytosol)
   Genes: (1590_._612_._peg_._2258 or 1590_._612_._peg_._371) and 1590_._612_._peg_._367

245. 12-methyl-trans-tridec-2-enoyl-ACP:NAD+ oxidoreductase (A-specific) (rxn05449_c), EC 1.3.1.0
   NADH + H+ + 12-methyl-trans-tridec-2-enoyl-ACP → NAD + 12-methyl-tridecanoyl-ACP  (cytosol)
   Genes: 1590_._612_._peg_._361

246. 12-methyl-tridecanoyl-ACP:malonyl-[acyl-carrier-protein] C-acyltransferase (decarboxylating) (rxn05429_c), EC 2.3.1.0
   Malonyl-acyl-carrierprotein- + 12-methyl-tridecanoyl-ACP → CO2 + ACP + 14-methyl-3-oxo-pentadecanoyl-ACP  (cytosol)
   Genes: (1590_._612_._peg_._2258 or 1590_._612_._peg_._371) and 1590_._612_._peg_._367

247. [Protein]-L-serine epimerase (rxn06870_c), EC 5.1.1.16
   Protein serine ⇌ [Protein]-D-serine  (cytosol)
   Genes: 1590_._612_._peg_._1324

248. ADP:D-ribose-5-phosphate adenylyltransferase (rxn00773_c), EC 2.7.7.35
   ADP + ribose-5-phosphate ⇌ Phosphate + ADPribose  (cytosol)
   Genes: 1590_._612_._peg_._1781

249. CMP-N-acetylneuraminate:alpha-N-acetylneuraminyl-2,3-beta-D-galactoside alpha-2,8-N-acetylneuraminyltransferase (rxn06728_c), EC 2.4.99.8
   CMP-N-acetylneuraminate + alpha-N-Acetylneuraminyl-2,3-beta-D-galactosyl-R ⇌ CMP + H+ + alpha-N-Acetylneuraminyl-2,8-alpha-N-acetylneuraminyl-2,3-beta-D- galactosyl-R  (cytosol)
   Genes: 1590_._612_._peg_._433

250. isohexadecanoyl-lipoteichoic acid synthesis (n=24), linked, glucose substituted (rxn10306_c), EC 2.4.1.52
   24 UDP-glucose + Isohexadecanoyllipoteichoic acid (n=24), linked, unsubstituted ⇌ 24 UDP + Isohexadecanoyllipoteichoic acid (n=24), linked, glucose substituted  (cytosol)
   Genes: 1590_._612_._peg_._2074 or 1590_._612_._peg_._792 or 1590_._612_._peg_._793

251. Lysolecithin 2,3-acylmutase (rxn02391_c), EC 5.4.1.1
   3-Lysolecithin ⇌ 2-Lysolecithin  (cytosol)
   Genes: 1590_._612_._peg_._2091

252. ADP:alpha-D-aldose-1-phosphate adenylyltransferase (rxn06322_c), EC 2.7.7.36
   ADP + beta-L-Aldose 1-phosphate ⇌ Phosphate + H+ + ADP-aldose  (cytosol)
   Genes: 1590_._612_._peg_._743

253. isopentadecanoyl-phosphatidate cytidylyltransferase (rxn10223_c), EC 2.7.7.41
   CTP + 1,2-diisopentadecanoyl-sn-glycerol 3-phosphate ⇌ PPi + H+ + CDP-1,2-diisopentadecanoylglycerol  (cytosol)
   Genes: 1590_._612_._peg_._26

254. Dihydrolipoamide:NAD+ oxidoreductase (rxn01241_c), EC 1.8.1.4
   NAD + Dihydrolipoamide ⇌ NADH + H+ + Lipoamide  (cytosol)
   Genes: 1590_._612_._peg_._2295

255. 6-phospho-beta-D-glucosyl-(1->4)-D-glucose 6-phosphoglucohydrolase (rxn00608_c), EC 3.2.1.86
   H2O + cellobiose 6-phoshate → D-Glucose + D-glucose-6-phosphate  (cytosol)
   Genes: (1590_._612_._peg_._1113 or 1590_._612_._peg_._2509 or 1590_._612_._peg_._2522 or 1590_._612_._peg_._2523 or 1590_._612_._peg_._2625 or 1590_._612_._peg_._2735 or 1590_._612_._peg_._3052 or 1590_._612_._peg_._3053 or 1590_._612_._peg_._724) or (1590_._612_._peg_._1113 or 1590_._612_._peg_._2509 or 1590_._612_._peg_._2522 or 1590_._612_._peg_._2523 or 1590_._612_._peg_._2625 or 1590_._612_._peg_._2735 or 1590_._612_._peg_._3052 or 1590_._612_._peg_._3053 or 1590_._612_._peg_._724)

256. 8-methyl-trans-non-2-enoyl-ACP:NAD+ oxidoreductase (A-specific) (rxn05447_c), EC 1.3.1.0
   NADH + H+ + 8-methyl-trans-non-2-enoyl-ACP → NAD + 8-methyl-nonanoyl-ACP  (cytosol)
   Genes: 1590_._612_._peg_._361

257. 8-methyl-nonanoyl-ACP:malonyl-[acyl-carrier-protein] C-acyltransferase (decarboxylating) (rxn05421_c), EC 2.3.1.0
   Malonyl-acyl-carrierprotein- + 8-methyl-nonanoyl-ACP → CO2 + ACP + 10-methyl-3-oxo-undecanoyl-ACP  (cytosol)
   Genes: (1590_._612_._peg_._2258 or 1590_._612_._peg_._371) and 1590_._612_._peg_._367

258. Undecaprenyl-diphospho-N-acetylmuramoyl-(N-acetylglucosamine)- (rxn03409_c), EC 6.3.1.2
   ATP + NH3 + Undecaprenyl-diphospho-N-acetylmuramoyl--N-acetylglucosamine-L-ala-D-glu-meso-2-6-diaminopimeloyl-D-ala-D-ala → ADP + Phosphate + H+ + Undecaprenyl-diphospho-N-acetylmuramoyl-(N-acetylglucosamine)-L-alanyl-D-glutaminyl-meso-2,6-diaminopimeloyl-D-alanyl-D-alanine  (cytosol)
   Genes: 1590_._612_._peg_._453

259. adenylate kinase (Inorganic triphosphate) (rxn10052_c)
   AMP + Triphosphate ⇌ ADP + PPi  (cytosol)
   Genes: 1590_._612_._peg_._1038

260. rxn04133 (rxn04133_c)
   H2O + 5-Hydroxyisourate → CO2 + H+ + Allantoin  (cytosol)

261. Acetamide amidohydrolase (rxn00231_c), EC 3.5.1.4
   H2O + Acetamide → NH3 + Acetate  (cytosol)
   Genes: 1590_._612_._peg_._1120

262. hydrogen peroxide reductase (thioredoxin) (rxn09296_c), EC 1.11.1.-
   H2O2 + trdrd → 2 H2O + trdox  (cytosol)
   Genes: Thioredoxin or Thioredoxin or Thioredoxin

263. trans-Octodec-2-enoyl-ACP:NAD+ oxidoreductase (A-specific) (rxn05464_c), EC 1.3.1.0
   NADH + H+ + trans-Octodec-2-enoyl-ACP → NAD + Octodecanoyl-ACP  (cytosol)
   Genes: 1590_._612_._peg_._361

264. CDP-diacylglycerol synthetase (n-C14:0) (rxn08307_c), EC 2.7.7.41
   CTP + 1,2-ditetradecanoyl-sn-glycerol 3-phosphate ⇌ PPi + H+ + CDP-1,2-ditetradecanoylglycerol  (cytosol)
   Genes: 1590_._612_._peg_._26

265. 2-dehydropantoate formaldehyde-lyase (3-methyl-2-oxobutanoate-forming) (rxn00905_c), EC 2.1.2.11, 4.1.2.12
   2-Dehydropantoate ⇌ Formaldehyde + 3-Methyl-2-oxobutanoate  (cytosol)
   Genes: 1590_._612_._peg_._2998

266. formaldehyde:NAD+ oxidoreductase (mycothiol-formylating) (rxn03618_c), EC 1.2.1.-, 1.2.1.66
   NAD + Formaldehyde + Mycothiol ⇌ NADH + H+ + S-Formylmycothiol  (cytosol)
   Genes: 1590_._612_._peg_._1883

267. rxn11584 (rxn11584_c), EC 3.1.8.1
   H2O + Aryl dialkyl phosphate ⇌ H+ + Phenol + Dialkyl phosphate  (cytosol)
   Genes: 1590_._612_._peg_._2196

268. Lysophospholipase L2 (2-acylglycerophosphoglycerol, n-C18:0) (rxn08850_c), EC 3.1.1.5
   H+ + ocdca + Glycerophosphoglycerol → H2O + 2-Acyl-sn-glycero-3-phosphoglycerol octadecanoyl  (cytosol)

269. Phospholipase A1 (phosphatidylglycerol, n-C18:0) (periplasm) (rxn09142_c), EC 3.1.1.32
   H+ + ocdca + 2-Acyl-sn-glycero-3-phosphoglycerol octadecanoyl → H2O + Phosphatidylglycerol dioctadecanoyl  (cytosol)

270. stearoyl-cardiolipin synthase (rxn10336_c)
   2 Phosphatidylglycerol dioctadecanoyl → Glycerol + Stearoylcardiolipin (B. subtilis)  (cytosol)

271. 2-octaprenyl-6-methoxyphenol hydroxylase (rxn12224_c)
   O2 + 2-Octaprenyl-6-methoxyphenol → H2O + 2-Octaprenyl-6-methoxy-1,4-benzoquinone  (cytosol)

272. 2-octaprenylphenol hydroxylase (rxn12225_c)
   O2 + 2 2-Octaprenylphenol → 2 2-Octaprenyl-6-hydroxyphenol  (cytosol)

273. Adenosine 3',5'-bisphosphate 3'-phosphohydrolase (rxn00137_c), EC 3.1.3.7
   H2O + Adenosine 3-5-bisphosphate → Phosphate + AMP  (cytosol)

274. CDP-glycerol:poly(glycerophosphate) glycerophosphotransferase (rxn10192_c), EC 2.7.8.12
   45 CDPglycerol + N-Acetyl-beta-D-mannosaminyl-1,4-N-acetyl-D- glucosaminyldiphosphoundecaprenol → 45 CMP + 45 H+ + Prenol-45n teichoic acid  (cytosol)

275. Poly(glycerol-phosphate) alpha-glucosyltransferase (rxn10193_c), EC 2.4.1.52
   45 UDP-glucose + Prenol-45n teichoic acid ⇌ 45 UDP + Prenol-45n teichoic acid-glucose substituted  (cytosol)
   Genes: 1590_._612_._peg_._2074 or 1590_._612_._peg_._792 or 1590_._612_._peg_._793

276. D-alanine-poly(phosphoribitol) ligase (rxn10191_c), EC 6.1.1.13
   45 ATP + 45 D-Alanine + Prenol-45n teichoic acid → 45 PPi + 45 AMP + 90 H+ + Prenol-45n teichoic acid-alanine substituted  (cytosol)
   Genes: 1590_._612_._peg_._55 and 1590_._612_._peg_._56 and 1590_._612_._peg_._58

277. TECA4S (rxn10197_c)
   H2O + 30 UDP-glucose + 30 UDP-N-acetyl-D-galactosamine → 30 UDP + 30 H+ + 30 UMP + tcam  (cytosol)

278. Lysophospholipase L2 (2-acylglycerophosphoethanolamine, n-C18:0) (rxn08843_c), EC 3.1.1.5
   H+ + Glycerophosphoethanolamine + ocdca → H2O + 2-Acyl-sn-glycero-3-phosphoethanolamine (n-C18:0)  (cytosol)

279. Phospholipase A1 (phosphatidylethanolamine, n-C18:0) (periplasm) (rxn09135_c), EC 3.1.1.32
   H+ + ocdca + 2-Acyl-sn-glycero-3-phosphoethanolamine (n-C18:0) → H2O + phosphatidylethanolamine dioctadecanoyl  (cytosol)

280. Methyltransferase (rxn11944_c), EC 2.1.1.-
   S-Adenosyl-L-methionine + Tetrahydropteroyltri-L-glutamate → S-Adenosyl-homocysteine + H+ + 5-Methyltetrahydropteroyltri-L-glutamate  (cytosol)
   Genes: 1590_._612_._peg_._201 or 1590_._612_._peg_._745

281. S-Adenosyl-L-methionine:unsaturated-phospholipid methyltransferase (methenylating) (rxn06372_c), EC 2.1.1.16
   S-Adenosyl-L-methionine + Phospholipid olefinic fatty acid ⇌ S-Adenosyl-homocysteine + H+ + Phospholipid methylene fatty acid  (cytosol)
   Genes: 1590_._612_._peg_._2433

282. S-adenosylmethione:2-demthylmenaquinone methyltransferase (menaquinone 7) (rxn13661_c)
   S-Adenosyl-homocysteine + H+ + Menaquinone 7 → S-Adenosyl-L-methionine + 2dmmq7  (cytosol)

283. 1,4-dihydroxy-2-naphthoate octaprenyltransferase (rxn05267_c)
   NADH + CO2 + PPi + H+ + 2dmmq7 → NAD + 1-4-Dihydroxy-2-naphthoate + all-trans-Heptaprenyl diphosphate  (cytosol)

284. ADP:alpha-D-aldose-1-phosphate adenylyltransferase (rxn12158_c), EC 2.7.7.36
   ADP + Glucose-1-phosphate ⇌ Phosphate + ADPglucose  (cytosol)
   Genes: 1590_._612_._peg_._743

285. glycogen synthase (ADPGlc) (rxn08615_c), EC 2.4.1.21
   ADPglucose + glycogen(n-1) ⇌ ADP + Glycogen  (cytosol)
   Genes: 1590_._612_._peg_._1653

286. 1,4-alpha-glucan-branching enzyme (rxn05740_c)
   Phosphate + Glycogen ⇌ Glucose-1-phosphate + glycogen(n-1)  (cytosol)
   Genes: 1590_._612_._peg_._1652

287. biotin-carboxyl-carrier-protein:carbon-dioxide ligase (ADP-forming) (rxn06672_c), EC 6.3.4.14
   ATP + H2CO3 + Holo-[carboxylase] ⇌ ADP + Phosphate + H+ + Carboxybiotin-carboxyl-carrier protein  (cytosol)
   Genes: (1590_._612_._peg_._1373 or 1590_._612_._peg_._2776) and (1590_._612_._peg_._2256 or 1590_._612_._peg_._364)

288. Acetyl-CoA:carbon-dioxide ligase (ADP-forming) (rxn06673_c), EC 6.4.1.2
   Acetyl-CoA + Carboxybiotin-carboxyl-carrier protein → Malonyl-CoA + Holo-[carboxylase]  (cytosol)
   Genes: (1590_._612_._peg_._2254 or 1590_._612_._peg_._362) and (1590_._612_._peg_._2255 or 1590_._612_._peg_._363)